One subsystem of AGORA2 Escherichia coli P0305260 8, a genome-scale metabolic model of Escherichia coli P0305260 8, version 2.01: 30 reactions and 20 genes.

1. 3-deoxy-D-manno-octulosonic-acid 8-phosphate synthease, reversible, EC 2.5.1.55
   D-Arabinose 5-phosphate + H2O + Phosphoenolpyruvate <=> 3-Deoxy-D-manno-octulosonate 8-phosphate + phosphate  (cytosol)
   Genes: ECP03052608_RS15145

2. 3-deoxy-manno-octulosonate-8-phosphatase, EC 3.1.3.45
   H2O + 3-Deoxy-D-manno-octulosonate 8-phosphate => 3-Deoxy-D-manno-2-octulosonate + phosphate  (cytosol)
   Genes: ECP03052608_RS05930

3. 3-deoxy-manno-octulosonate cytidylyltransferase, EC 2.7.7.38
   CTP + 3-Deoxy-D-manno-2-octulosonate => CMP-3-deoxy-D-manno-octulosonate + Diphosphate  (cytosol)
   Genes: ECP03052608_RS16670

4. 3-deoxy-D-manno-octulosonic acid transferase, EC 2.4.99.13
   CMP-3-deoxy-D-manno-octulosonate + KDO-lipid IV(A) <=> CMP + H+ + KDO(2)-lipid IV(A)  (cytosol)

5. Endotoxin Synthesis (lauroyl transferase), EC 2.3.1.-
   Dodecanoyl-ACP (n-C12:0ACP) + KDO(2)-lipid IV(A) => acyl carrier protein + KDO(2)-lipid IV(A) with laurate  (cytosol)
   Genes: ECP03052608_RS15795 or ECP03052608_RS09860 or ECP03052608_RS12185

6. Endotoxin Synthesis (myristoyl transferase), EC 2.3.1.-
   KDO(2)-lipid IV(A) with laurate + Myristoyl-ACP (n-C14:0ACP) => acyl carrier protein + KDO(2)-lipid (A)  (cytosol)

7. heptosyltransferase I (LPS core synthesis), EC 2.4.1.-
   ADP-L-glycero-D-manno-heptose + KDO(2)-lipid (A) => ADP + H+ + heptosyl-kdo2-lipidA  (cytosol)
   Genes: ECP03052608_RS03960

8. heptosyltransferase II (LPS core synthesis), EC 2.4.1.-
   ADP-L-glycero-D-manno-heptose + heptosyl-kdo2-lipidA => ADP + H+ + heptosyl-heptosyl-kdo2-lipidA  (cytosol)
   Genes: ECP03052608_RS03965

9. LPS heptose kinase I (LPS core synthesis), EC 2.7.1.166
   ATP + heptosyl-heptosyl-kdo2-lipidA => ADP + H+ + phospho-heptosyl-heptosyl-kdo2-lipidA  (cytosol)
   Genes: ECP03052608_RS03925

10. heptosyltransferase III (LPS core synthesis), EC 2.4.1.-
   ADP-L-glycero-D-manno-heptose + phospho-heptosyl-heptosyl-kdo2-lipidA => ADP + H+ + heptosyl-phospho-heptosyl-heptosyl-kdo2-lipidA  (cytosol)
   Genes: ECP03052608_RS03915

11. LPS heptose kinase II (LPS core synthesis), EC 2.7.1.167
   ATP + heptosyl-phospho-heptosyl-heptosyl-kdo2-lipidA => ADP + H+ + phospho-heptosyl-phospho-heptosyl-heptosyl-kdo2-lipidA  (cytosol)
   Genes: ECP03052608_RS03940

12. 3-deoxy-D-manno-octulosonic acid transferase III (LPS core biosynthesis), EC 2.4.99.12
   CMP-3-deoxy-D-manno-octulosonate + phospho-heptosyl-phospho-heptosyl-heptosyl-kdo2-lipidA => CMP + H+ + kdo-phospho-heptosyl-phospho-heptosyl-heptosyl-kdo2-lipidA  (cytosol)

13. rhamnosyltransferase I (LPS core biosynthesis), EC 2.4.1.-
   dTDP-L-rhamnose + kdo-phospho-heptosyl-phospho-heptosyl-heptosyl-kdo2-lipidA => dTDP + H+ + inner core oligosaccharide lipid A (E coli)  (cytosol)

14. glucosyltransferase I (LPS core synthesis), EC 2.4.1.-
   inner core oligosaccharide lipid A (E coli) + UDPglucose => glucosyl-inner core oligosaccharide lipid A + H+ + UDP  (cytosol)
   Genes: ECP03052608_RS03920

15. galactosyltransferase I (LPS core synthesis), EC 2.4.1.-
   glucosyl-inner core oligosaccharide lipid A + UDPglucose => galactosyl-glucosyl-inner core oligosaccharide lipid A + H+ + UDP  (cytosol)

16. glucosyltransferase II (LPS core synthesis), EC 2.4.1.-
   galactosyl-glucosyl-inner core oligosaccharide lipid A + UDPglucose => glucosyl-galactosyl-glucosyl-inner core oligosaccharide lipid A + H+ + UDP  (cytosol)

17. glucosyltransferase III (LPS core synthesis), EC 2.4.1.-
   glucosyl-galactosyl-glucosyl-inner core oligosaccharide lipid A + UDPglucose => glucosyl-glucosyl-galactosyl-glucosyl-inner core oligosaccharide lipid A + H+ + UDP  (cytosol)
   Genes: ECP03052608_RS03945

18. heptosyltransferase IV (LPS core synthesis), EC 2.4.1.56
   ADP-L-glycero-D-manno-heptose + glucosyl-glucosyl-galactosyl-glucosyl-inner core oligosaccharide lipid A => ADP + core oligosaccharide lipid A + H+  (cytosol)

19. 3-deoxy-D-manno-octulosonic acid transferase, EC 2.4.99.12
   CMP-3-deoxy-D-manno-octulosonate + 2,3,23-Tetrakis(beta-hydroxymyristoyl)-D-glucosaminyl-1,6-beta-D-glucosamine 1,4-bisphosphate => CMP + H+ + KDO-lipid IV(A)  (cytosol)

20. sedoheptulose 7-phosphate isomerase (reversible), EC 5.3.1.-
   Sedoheptulose 7-phosphate <=> D-Glycero-D-manno-heptose 7-phosphate  (cytosol)

21. D-glycero-D-manno-heptose 7-phosphate kinase, EC 2.7.1.167, 2.7.7.70
   ATP + D-Glycero-D-manno-heptose 7-phosphate => ADP + D-Glycero-D-manno-heptose 1,7-bisphosphate + H+  (cytosol)

22. D-glycero-D-manno-heptose 1,7-bisphosphate phosphatase, EC 3.1.3.82, 3.1.3.83
   D-Glycero-D-manno-heptose 1,7-bisphosphate + H2O => D-Glycero-D-manno-heptose 1-phosphate + phosphate  (cytosol)
   Genes: ECP03052608_RS20660

23. D-glycero-D-manno-hepose 1-phosphate adenyltransferase, EC 2.7.1.167, 2.7.7.70
   ATP + D-Glycero-D-manno-heptose 1-phosphate + H+ => ADP-D-glycero-D-manno-heptose + Diphosphate  (cytosol)

24. ADP-D-glycero-D-manno-heptose epimerase, EC 5.1.3.20
   ADP-D-glycero-D-manno-heptose => ADP-L-glycero-D-manno-heptose  (cytosol)
   Genes: ECP03052608_RS03970

25. dTDP-4-dehydrorhamnose reductase, reversible, EC 1.1.1.133
   dTDP-4-dehydro-6-deoxy-L-mannose(2-) + H+ + NADPH <=> dTDP-L-rhamnose + NADP+  (cytosol)

26. UDP-3-O-acetylglucosamine deacetylase, EC 3.5.1.108
   H2O + UDP-3-O-(3-hydroxytetradecanoyl)-N-acetylglucosamine => Acetate + UDP-3-O-(3-hydroxytetradecanoyl)-D-glucosamine  (cytosol)
   Genes: ECP03052608_RS21165

27. UDP-3-O-(3-hydroxymyristoyl)glucosamine acyltransferase, EC 2.3.1.191
   (R)-3-Hydroxytetradecanoyl-[acyl-carrier protein] + UDP-3-O-(3-hydroxytetradecanoyl)-D-glucosamine => acyl carrier protein + H+ + UDP-2,3-bis(3-hydroxytetradecanoyl)glucosamine  (cytosol)
   Genes: ECP03052608_RS20770

28. Lipid A disaccaride synthase, EC 2.4.1.182
   2,3-Bis(3-hydroxytetradecanoyl)-beta-D-glucosaminyl 1-phosphate + UDP-2,3-bis(3-hydroxytetradecanoyl)glucosamine => H+ + Lipid A Disaccharide + UDP  (cytosol)
   Genes: ECP03052608_RS20755

29. Tetraacyldisaccharide 4kinase, EC 2.7.1.130
   ATP + Lipid A Disaccharide => ADP + H+ + 2,3,23-Tetrakis(beta-hydroxymyristoyl)-D-glucosaminyl-1,6-beta-D-glucosamine 1,4-bisphosphate  (cytosol)
   Genes: ECP03052608_RS16685

30. UDP-sugar hydrolase, EC 3.6.1.45
   H2O + UDP-2,3-bis(3-hydroxytetradecanoyl)glucosamine => 2 H+ + 2,3-Bis(3-hydroxytetradecanoyl)-beta-D-glucosaminyl 1-phosphate + UMP  (cytosol)
   Genes: ECP03052608_RS14105

Subsystem: Lipopolysaccharide biosynthesis